Exchange and demand reactions in Salmonella enterica subsp. enterica serovar Typhimurium str. LT2
Subsystem of Salmonella_typhimurium_LT2_SEED_model (yw595/SEED), a genome-scale metabolic model of Salmonella enterica subsp. enterica serovar Typhimurium str. LT2. It holds 167 reactions.

Boundary reactions, extracellular, both ways: S-Ribosylhomocysteine; Urea; Thiamin; Deoxyinosine; Sorbitol; HYXN; L-Phenylalanine; Maltose; H2O; alpha-Methyl-D-glucoside; ala-L-glu-L; Deoxyuridine; Gly-Cys; D-glucose-6-phosphate; Myristic acid; gly-pro-L; D-Serine; PAN; Cytidine; Thyminose; L-Glutamate; Gly-Phe; D-Ribose; Uracil; L-Aspartate; Xanthosine; Galactose; Ornithine; Melibiose; Gly-Tyr; Phosphate; Glycerol; Dulcose; D-Methionine; 5-Methylthio-D-ribose; L-Alanine; Fe2+; Aminoethanol; Mn2+; Guanosine; PPi; D-Mannose; L-Histidine; L-Serine; D-Mannitol; Citrate; H+; tricarballylate; GABA; D-Glucarate; Xylose; L-Proline; gamma-butyrobetaine; Tartrate; Glycine; Cu2+; Cd2+; L-Arginine; Molybdate; L-Inositol; Hg2+; Cbl; Ala-His; Spermidine; L-Idonate; D-Mucic acid; Cl-; CELB; Adenosine; gly-glu-L; Maltohexaose; Deoxyguanosine; Formate; gly-asn-L; fe3; Allantoin; Nitrate; 7-8-Diaminononanoate; L-Glutamine; L-Rhamnose; (CH3)3N; BIOT; Phenylpropanoate; L-Methionine S-oxide; Uridine; Glycerophosphocholine; met-L-ala-L; Na+_Na; H2S2O3; L-Isoleucine; L-Tyrosine; Thymidine; Ciliatine; Carnitine; Deoxycytidine; Vitamin B12r; Ca2+; D-Glucose; D-mannose-6-phosphate; gly-asp-L; (CH3)3NO; Glucuronate; Fumarate; L-Fucose 1-phosphate; L-Lactate; L-Methionine; Sulfate; Succinate; D-Alanine; D-Fructose; Amylotriose; Ferrichrome; Vitamin B12; L-Valine; 2-keto-3-deoxygluconate; L-Threonine; 4-Hydroxy-benzylalcohol; Nitrite; L-Tryptophan; 2-Oxoglutarate; NH3; XAN; L-Lysine; Cytosine; Oxalate; Ni2+; Gly-Met; Mg_Mg; ala-L-Thr-L; ocdca; Taurine; Zn2+; (R)-3-Hydroxybutanoate; Gly-Leu; Co2+; Gly-Gln; Deoxyadenosine; L-Leucine; Ala-Leu; Nicotinamide ribonucleotide; D-Galactonate; O2; Palmitate; Cadaverine; Formamide; CO2; L-alanylglycine; K+; L-methionine R-oxide; D-Galacturonate.
Boundary reactions, extracellular, both ways: crotonobetaine; Glycerol-3-phosphate; BET; GLCN; ala-L-asp-L; L-Ascorbate; L-Malate; L-Arabinose; N-Acetyl-D-glucosamine; Putrescine; Inosine; Pb; Cys-Gly; Choline sulfate; Ala-Gln; beta-Methylglucoside.
Boundary reactions, cytosol, both ways: Biomass.